Unassigned in Escherichia coli str. K-12 substr. MG1655
Subsystem of ijo1366_netrxn_irreversible (dmccloskey/SBaaS), a genome-scale metabolic model of Escherichia coli str. K-12 substr. MG1655. It holds 3 reactions and 5 genes.

reaction | equation | compartment | EC | gene rule | PMID
ATPM: ATP maintenance requirement | ATP + H2O -> ADP + H+ + Phosphate | cytoplasm | 3.6.1.15, 3.6.1.3, 3.6.1.5 | - | -
CBMKr: Carbamate kinase | ATP + Ammonium + CO2 -> ADP + Carbamoyl phosphate + 2 H+ | cytoplasm | 2.7.2.2 | ybcF [b0521] or yahI [b0323] or yqeA [b2874] | -
HCO3E: HCO3 equilibration reaction | CO2 + H2O -> Bicarbonate + H+ | cytoplasm | 4.2.1.1 | can [b0126] or cynT [b0339] | -

Genes: ybcF, yahI, yqeA, can, cynT